A KEGG organism pathway
Organism: Myroides sp. ZB35 (Prokaryotes > Bacteria > Bacteroidota > Myroides)
Derived from the reference map by orthology, which does not show that the pathway is active here.
Only part of this genome's gene assignments is listed here.

Reactions
  1-Hydroxymethylnaphthalene => 1-Naphthaldehyde. 1-Hydroxymethylnaphthalene + NAD+ <=> 1-Naphthaldehyde + NADH + H+ (R06917, EC 1.1.1.1). Catalysed by alcohol dehydrogenase, propanol-preferring: BK054_16355.
  (2-Naphthyl)methanol => 2-Naphthaldehyde. (2-Naphthyl)methanol + NAD+ <=> 2-Naphthaldehyde + NADH + H+ (R06927, EC 1.1.1.1). Catalysed by alcohol dehydrogenase, propanol-preferring: BK054_16355.

The pathway described above: Naphthalene degradation - Myroides sp. ZB35
KEGG pathway myz00626
Class: Metabolism > Xenobiotics biodegradation and metabolism
